AGORA 1.03 Ruminococcus callidus ATCC 2776001: Purine synthesis
Organism: Ruminococcus callidus ATCC 2776001
11 reactions and 11 genes.

reaction | equation | compartment | EC | gene rule | PMID
adenylsuccinate lyase | N6-(1,2-Dicarboxyethyl)-AMP <-> AMP + Fumarate | cytosol | 4.3.2.2 | g.215865.CDS.2208 or g.215865.CDS.2208 | -
adenylosuccinate lyase | (S)-2-[5-Amino-1-(5-phospho-D-ribosyl)imidazole-4-carboxamido]succinate <-> 5-Amino-1-(5-Phospho-D-ribosyl)imidazole-4-carboxamide + Fumarate | cytosol | 4.3.2.2 | g.215865.CDS.2208 or g.215865.CDS.2208 | -
Phosphoribosylaminoimidazolecarboxamide Formyltransferase | 10-Formyltetrahydrofolate + 5-Amino-1-(5-Phospho-D-ribosyl)imidazole-4-carboxamide <-> 5-Formamido-1-(5-phospho-D-ribosyl)imidazole-4-carboxamide + 5,6,7,8-Tetrahydrofolate | cytosol | 2.1.2.3 | g.215865.CDS.540 and g.215865.CDS.540 | -
IMP Cyclohydrolase | H2O + IMP <-> 5-Formamido-1-(5-phospho-D-ribosyl)imidazole-4-carboxamide | cytosol | 2.1.2.3, 3.5.4.10 | g.215865.CDS.540 and g.215865.CDS.540 | -
Glutamine Phosphoribosyldiphosphate Amidotransferase | L-glutamine + H2O + 5-Phospho-alpha-D-ribose 1-diphosphate -> L-glutamate(1-) + Diphosphate + 5-Phospho-beta-D-ribosylamine | cytosol | 2.4.2.14 | (g.215865.CDS.218 or g.215865.CDS.756) or g.215865.CDS.1668 | -
phosphoribosylglycinamide synthetase | ATP + Glycine + 5-Phospho-beta-D-ribosylamine -> ADP + N1-(5-Phospho-D-ribosyl)glycinamide + H+ + phosphate | cytosol | - | g.215865.CDS.116 | -
phosphoribosylglycinamide formyltransferase, irreversible | 10-Formyltetrahydrofolate + N1-(5-Phospho-D-ribosyl)glycinamide -> N2-Formyl-N1-(5-phospho-D-ribosyl)glycinamide + H+ + 5,6,7,8-Tetrahydrofolate | cytosol | - | g.215865.CDS.908 or g.215865.CDS.908 | -
Phosphoribosylformylglycinamidine Synthase | ATP + N2-Formyl-N1-(5-phospho-D-ribosyl)glycinamide + L-glutamine + H2O -> ADP + 2-(Formamido)-N1-(5-phospho-D-ribosyl)acetamidine + L-glutamate(1-) + H+ + phosphate | cytosol | 6.3.5.3 | g.215865.CDS.2336 and unknown gene and g.215865.CDS.2336 | -
phosphoribosylaminoimidazole synthase | ATP + 2-(Formamido)-N1-(5-phospho-D-ribosyl)acetamidine -> ADP + 5-amino-1-(5-phospho-D-ribosyl)imidazole + 2 H+ + phosphate | cytosol | 6.3.3.1 | g.215865.CDS.501 or g.215865.CDS.501 | -
Phosphoribosylaminoimidazole carboxylase | 5-amino-1-(5-phospho-D-ribosyl)imidazole + ATP + Bicarbonate -> 5-amino-1-(5-phospho-D-ribosyl)imidazole-4-carboxylate + ADP + H+ + phosphate | cytosol | - | g.215865.CDS.106 and unknown gene | -
phosphoribosylaminoimidazolesuccinocarboxamide synthase | 5-amino-1-(5-phospho-D-ribosyl)imidazole-4-carboxylate + L-aspartate(1-) + ATP -> (S)-2-[5-Amino-1-(5-phospho-D-ribosyl)imidazole-4-carboxamido]succinate + ADP + H+ + phosphate | cytosol | 6.3.2.6 | g.215865.CDS.495 or g.215865.CDS.501 | -

Genes: g.215865.CDS.2208, g.215865.CDS.540, g.215865.CDS.106, g.215865.CDS.908, g.215865.CDS.218, g.215865.CDS.756, g.215865.CDS.1668, g.215865.CDS.116, g.215865.CDS.501, g.215865.CDS.495, g.215865.CDS.2336